# Phenylalanine, tyrosine and tryptophan biosynthesis - Aliarcobacter butzleri 7h1h
KEGG pathway abl00400
Organism: Aliarcobacter butzleri 7h1h (Prokaryotes > Bacteria > Campylobacterota > Aliarcobacter)
Derived from the reference map by orthology, which does not show that the pathway is active here.
Class: Metabolism > Amino acid metabolism

[Shikimate pathway, phosphoenolpyruvate + erythrose-4P => chorismate (module M00022, complete in this genome)]
1) Phosphoenolpyruvate + D-Erythrose 4-phosphate => 2-Dehydro-3-deoxy-D-arabino-heptonate 7-phosphate. Phosphoenolpyruvate + D-Erythrose 4-phosphate + H2O <=> 2-Dehydro-3-deoxy-D-arabino-heptonate 7-phosphate + Orthophosphate (R01826, EC 2.5.1.54). Catalysed by 3-deoxy-7-phosphoheptulonate synthase: aroG (A7H1H_0228).
2) 2-Dehydro-3-deoxy-D-arabino-heptonate 7-phosphate => 3-Dehydroquinate. 2-Dehydro-3-deoxy-D-arabino-heptonate 7-phosphate <=> 3-Dehydroquinate + Orthophosphate (R03083, EC 4.2.3.4). Catalysed by 3-dehydroquinate synthase: aroB (A7H1H_1123).
3) 3-Dehydroquinate <=> 3-Dehydroshikimate. 3-Dehydroquinate <=> 3-Dehydroshikimate + H2O (R03084, EC 4.2.1.10). Catalysed by 3-dehydroquinate dehydratase II: aroD (A7H1H_0489).
4) 3-Dehydroshikimate <=> Shikimate. Shikimate + NADP+ <=> 3-Dehydroshikimate + NADPH + H+ (R02413, EC 1.1.1.25). Catalysed by shikimate dehydrogenase: aroE (A7H1H_1071).
5) Shikimate => Shikimate 3-phosphate. ATP + Shikimate <=> ADP + Shikimate 3-phosphate (R02412, EC 2.7.1.71). Catalysed by shikimate kinase: aroK (A7H1H_0384).
6) Shikimate 3-phosphate <=> 5-O-(1-Carboxyvinyl)-3-phosphoshikimate. Phosphoenolpyruvate + Shikimate 3-phosphate <=> Orthophosphate + 5-O-(1-Carboxyvinyl)-3-phosphoshikimate (R03460, EC 2.5.1.19). Catalysed by 3-phosphoshikimate 1-carboxyvinyltransferase: aroA (A7H1H_1987).
7) 5-O-(1-Carboxyvinyl)-3-phosphoshikimate => Chorismate. 5-O-(1-Carboxyvinyl)-3-phosphoshikimate <=> Chorismate + Orthophosphate (R01714, EC 4.2.3.5). Catalysed by chorismate synthase: aroC (A7H1H_1617).

[Tryptophan biosynthesis, chorismate => tryptophan (module M00023, complete in this genome)]
1) Chorismate => Anthranilate. Chorismate + Ammonia <=> Anthranilate + Pyruvate + H2O (R00985, EC 4.1.3.27). Catalysed by anthranilate synthase component I: trpE (A7H1H_0645); anthranilate synthase component II: trpG (A7H1H_1940). Alternatively: Chorismate + L-Glutamine <=> Anthranilate + Pyruvate + L-Glutamate (R00986, EC 4.1.3.27). Catalysed by anthranilate synthase component I: trpE; anthranilate synthase component II: trpG.
2) Anthranilate <=> N-(5-Phospho-D-ribosyl)anthranilate. N-(5-Phospho-D-ribosyl)anthranilate + Diphosphate <=> Anthranilate + 5-Phospho-alpha-D-ribose 1-diphosphate (R01073, EC 2.4.2.18). Catalysed by anthranilate phosphoribosyltransferase: A7H1H_0369, trpD (A7H1H_1273).
3) N-(5-Phospho-D-ribosyl)anthranilate <=> 1-(2-Carboxyphenylamino)-1-deoxy-D-ribulose 5-phosphate (R03509, EC 5.3.1.24). Catalysed by phosphoribosylanthranilate isomerase: trpF (A7H1H_0843).
4) 1-(2-Carboxyphenylamino)-1-deoxy-D-ribulose 5-phosphate <=> Indoleglycerol phosphate. 1-(2-Carboxyphenylamino)-1-deoxy-D-ribulose 5-phosphate <=> Indoleglycerol phosphate + CO2 + H2O (R03508, EC 4.1.1.48). Catalysed by indole-3-glycerol phosphate synthase: trpC (A7H1H_0834).
5) Indoleglycerol phosphate <=> L-Tryptophan. L-Serine + Indoleglycerol phosphate <=> L-Tryptophan + D-Glyceraldehyde 3-phosphate + H2O (R02722, EC 4.2.1.20). Catalysed by tryptophan synthase alpha chain: trpA (A7H1H_1710); tryptophan synthase beta chain: trpB (A7H1H_0686), trpB2 (A7H1H_1291).

[Tyrosine biosynthesis, chorismate => HPP => tyrosine (module M00025, partly present)]
1) Chorismate <=> Prephenate (R01715, EC 5.4.99.5). Catalysed by chorismate mutase / prephenate dehydratase: pheA (A7H1H_2068).
2) Prephenate <=> 3-(4-Hydroxyphenyl)pyruvate. Prephenate + NAD+ <=> 3-(4-Hydroxyphenyl)pyruvate + CO2 + NADH + H+ (R01728, EC 1.3.1.12). Catalysed by prephenate dehydrogenase: tyrA (A7H1H_1208).
3) 3-(4-Hydroxyphenyl)pyruvate <=> L-Tyrosine. L-Tyrosine + 2-Oxoglutarate <=> 3-(4-Hydroxyphenyl)pyruvate + L-Glutamate (R00734, EC 2.6.1.1, 2.6.1.9). Catalysed by aspartate aminotransferase: aspB (A7H1H_0937); histidinol-phosphate aminotransferase: hisC (A7H1H_2069).

[Further reactions]
- Prephenate => Phenylpyruvate. Prephenate <=> Phenylpyruvate + H2O + CO2 (R01373, EC 4.2.1.51). Catalysed by chorismate mutase / prephenate dehydratase: pheA.
- Phenylpyruvate <=> L-Phenylalanine. L-Phenylalanine + 2-Oxoglutarate <=> Phenylpyruvate + L-Glutamate (R00694, EC 2.6.1.1, 2.6.1.9). Catalysed by aspartate aminotransferase: aspB; histidinol-phosphate aminotransferase: hisC.
- L-Arogenate => L-Phenylalanine. L-Arogenate <=> L-Phenylalanine + H2O + CO2 (R00691, EC 4.2.1.51). Catalysed by chorismate mutase / prephenate dehydratase: pheA.
- Indoleglycerol phosphate <=> Indole. Indoleglycerol phosphate <=> Indole + D-Glyceraldehyde 3-phosphate (R02340, EC 4.2.1.20). Catalysed by tryptophan synthase alpha chain: trpA; tryptophan synthase beta chain: trpB, trpB2.
- Indole => L-Tryptophan. L-Serine + Indole <=> L-Tryptophan + H2O (R00674, EC 4.2.1.20). Catalysed by tryptophan synthase alpha chain: trpA; tryptophan synthase beta chain: trpB, trpB2.

[Modules complete in this genome]
- Shikimate pathway, phosphoenolpyruvate + erythrose-4P => chorismate (M00022)
- Tryptophan biosynthesis, chorismate => tryptophan (M00023)
